Biosynthesis of amino acids - Marinilactibacillus sp. 15R
KEGG pathway marr01230
Organism: Marinilactibacillus sp. 15R (Prokaryotes > Bacteria > Bacilli > Marinilactibacillus)
Projected from a reference pathway through KEGG orthologs, so not all of it need apply to this organism.
Class: Pathway map

Histidine biosynthesis, PRPP => histidine (module M00026, complete in this genome)
(1) 5-Phospho-alpha-D-ribose 1-diphosphate => 1-(5-Phospho-D-ribosyl)-ATP. 1-(5-Phospho-D-ribosyl)-ATP + Diphosphate <=> ATP + 5-Phospho-alpha-D-ribose 1-diphosphate (R01071, EC 2.4.2.17). Catalysed by ATP phosphoribosyltransferase: BKP56_06540.
(2) 1-(5-Phospho-D-ribosyl)-ATP => Phosphoribosyl-AMP. 1-(5-Phospho-D-ribosyl)-ATP + H2O <=> Phosphoribosyl-AMP + Diphosphate (R04035, EC 3.6.1.31). Catalysed by phosphoribosyl-AMP cyclohydrolase / phosphoribosyl-ATP pyrophosphohydrolase: BKP56_06505.
(3) Phosphoribosyl-AMP => 5-(5-Phospho-D-ribosylaminoformimino)-1-(5-phosphoribosyl)-imidazole-4-carboxamide. Phosphoribosyl-AMP + H2O <=> 5-(5-Phospho-D-ribosylaminoformimino)-1-(5-phosphoribosyl)-imidazole-4-carboxamide (R04037, EC 3.5.4.19). Catalysed by phosphoribosyl-AMP cyclohydrolase / phosphoribosyl-ATP pyrophosphohydrolase: BKP56_06505.
(4) 5-(5-Phospho-D-ribosylaminoformimino)-1-(5-phosphoribosyl)-imidazole-4-carboxamide <=> N-(5'-Phospho-D-1'-ribulosylformimino)-5-amino-1-(5''-phospho-D-ribosyl)-4-imidazolecarboxamide (R04640, EC 5.3.1.16). Catalysed by phosphoribosylformimino-5-aminoimidazole carboxamide ribotide isomerase: BKP56_06515.
(5) N-(5'-Phospho-D-1'-ribulosylformimino)-5-amino-1-(5''-phospho-D-ribosyl)-4-imidazolecarboxamide => D-erythro-1-(Imidazol-4-yl)glycerol 3-phosphate. N-(5'-Phospho-D-1'-ribulosylformimino)-5-amino-1-(5''-phospho-D-ribosyl)-4-imidazolecarboxamide + L-Glutamine <=> D-erythro-1-(Imidazol-4-yl)glycerol 3-phosphate + 1-(5'-Phosphoribosyl)-5-amino-4-imidazolecarboxamide + L-Glutamate (R04558, EC 4.3.2.10). Catalysed by imidazole glycerol-phosphate synthase subunit HisF: BKP56_06510; imidazole glycerol-phosphate synthase subunit HisH: BKP56_06520.
(6) D-erythro-1-(Imidazol-4-yl)glycerol 3-phosphate => 3-(Imidazol-4-yl)-2-oxopropyl phosphate. D-erythro-1-(Imidazol-4-yl)glycerol 3-phosphate <=> 3-(Imidazol-4-yl)-2-oxopropyl phosphate + H2O (R03457, EC 4.2.1.19). Catalysed by imidazoleglycerol-phosphate dehydratase: BKP56_06525.
(7) 3-(Imidazol-4-yl)-2-oxopropyl phosphate => L-Histidinol phosphate. L-Histidinol phosphate + 2-Oxoglutarate <=> 3-(Imidazol-4-yl)-2-oxopropyl phosphate + L-Glutamate (R03243, EC 2.6.1.9). Catalysed by histidinol-phosphate aminotransferase: BKP56_06530.
(8) L-Histidinol phosphate => L-Histidinol. L-Histidinol phosphate + H2O <=> L-Histidinol + Orthophosphate (R03013, EC 3.1.3.15). Catalysed by histidinol-phosphatase (PHP family): BKP56_06550.
(9) L-Histidinol => L-Histidinal. L-Histidinol + NAD+ <=> L-Histidinal + NADH + H+ (R03012, EC 1.1.1.23). Catalysed by histidinol dehydrogenase: BKP56_06535.
(10) L-Histidinal => L-Histidine. L-Histidinal + H2O + NAD+ <=> L-Histidine + NADH + H+ (R01163, EC 1.1.1.23). Catalysed by histidinol dehydrogenase: BKP56_06535.

Glycolysis, core module involving three-carbon compounds (module M00002, complete in this genome)
(1) Glycerone phosphate <=> D-Glyceraldehyde 3-phosphate. D-Glyceraldehyde 3-phosphate <=> Glycerone phosphate (R01015, EC 5.3.1.1). Catalysed by triosephosphate isomerase (TIM): BKP56_00100, BKP56_11320, BKP56_13400.
(2) D-Glyceraldehyde 3-phosphate <=> 3-Phospho-D-glyceroyl phosphate. D-Glyceraldehyde 3-phosphate + Orthophosphate + NAD+ <=> 3-Phospho-D-glyceroyl phosphate + NADH + H+ (R01061, EC 1.2.1.12). Catalysed by glyceraldehyde 3-phosphate dehydrogenase (phosphorylating): BKP56_03045, BKP56_12840, BKP56_12970, BKP56_13410, BKP56_13415.
(3) 3-Phospho-D-glyceroyl phosphate <=> 3-Phospho-D-glycerate. ATP + 3-Phospho-D-glycerate <=> ADP + 3-Phospho-D-glyceroyl phosphate (R01512, EC 2.7.2.3). Catalysed by phosphoglycerate kinase: BKP56_13405.
(4) 3-Phospho-D-glycerate <=> 2-Phospho-D-glycerate. 2-Phospho-D-glycerate <=> 3-Phospho-D-glycerate (R01518, EC 5.4.2.11, 5.4.2.12). Catalysed by 2,3-bisphosphoglycerate-dependent phosphoglycerate mutase: gpmA (BKP56_10950); 2,3-bisphosphoglycerate-independent phosphoglycerate mutase: BKP56_13395.
(5) 2-Phospho-D-glycerate <=> Phosphoenolpyruvate. 2-Phospho-D-glycerate <=> Phosphoenolpyruvate + H2O (R00658, EC 4.2.1.11). Catalysed by enolase 1/2/3: BKP56_13390.
(6) Phosphoenolpyruvate => Pyruvate. ATP + Pyruvate <=> ADP + Phosphoenolpyruvate (R00200, EC 2.7.1.40). Catalysed by pyruvate kinase: BKP56_08480.

Ornithine biosynthesis, glutamate => ornithine (module M00028, complete in this genome)
(1) L-Glutamate => N-Acetyl-L-glutamate. Acetyl-CoA + L-Glutamate <=> CoA + N-Acetyl-L-glutamate (R00259, EC 2.3.1.1). Catalysed by glutamate N-acetyltransferase / amino-acid N-acetyltransferase: BKP56_00265.
(2) N-Acetyl-L-glutamate => N-Acetyl-L-glutamate 5-phosphate. ATP + N-Acetyl-L-glutamate <=> ADP + N-Acetyl-L-glutamate 5-phosphate (R02649, EC 2.7.2.8). Catalysed by acetylglutamate kinase: BKP56_00260.
(3) N-Acetyl-L-glutamate 5-phosphate => N-Acetyl-L-glutamate 5-semialdehyde. N-Acetyl-L-glutamate 5-semialdehyde + Orthophosphate + NADP+ <=> N-Acetyl-L-glutamate 5-phosphate + NADPH + H+ (R03443, EC 1.2.1.38). Catalysed by N-acetyl-gamma-glutamyl-phosphate reductase: BKP56_00270.
(4) N-Acetyl-L-glutamate 5-semialdehyde => N-Acetylornithine. N-Acetylornithine + 2-Oxoglutarate <=> N-Acetyl-L-glutamate 5-semialdehyde + L-Glutamate (R02283, EC 2.6.1.11). Catalysed by acetylornithine/N-succinyldiaminopimelate aminotransferase: BKP56_00255.
(5) N-Acetylornithine => L-Ornithine. N-Acetylornithine + L-Glutamate <=> L-Ornithine + N-Acetyl-L-glutamate (R02282, EC 2.3.1.35). Catalysed by glutamate N-acetyltransferase / amino-acid N-acetyltransferase: BKP56_00265.

Pentose phosphate pathway, non-oxidative phase, fructose-6P => ribose-5P (module M00007, complete in this genome)
(1) D-Fructose 6-phosphate + D-Glyceraldehyde 3-phosphate <=> D-Erythrose 4-phosphate + D-Xylulose 5-phosphate (R01067, EC 2.2.1.1). Catalysed by transketolase: BKP56_08785, BKP56_10660, BKP56_11285.
(2) D-Erythrose 4-phosphate + D-Fructose 6-phosphate <=> Sedoheptulose 7-phosphate + D-Glyceraldehyde 3-phosphate. Sedoheptulose 7-phosphate + D-Glyceraldehyde 3-phosphate <=> D-Erythrose 4-phosphate + D-Fructose 6-phosphate (R08575, EC 2.2.1.2). Catalysed by transaldolase: BKP56_11325, BKP56_12735.
(3) Sedoheptulose 7-phosphate + D-Glyceraldehyde 3-phosphate <=> D-Ribose 5-phosphate + D-Xylulose 5-phosphate (R01641, EC 2.2.1.1). Catalysed by transketolase: BKP56_08785, BKP56_10660, BKP56_11285.
(4) D-Xylulose 5-phosphate <=> D-Ribulose 5-phosphate. D-Ribulose 5-phosphate <=> D-Xylulose 5-phosphate (R01529, EC 5.1.3.1). Catalysed by ribulose-phosphate 3-epimerase: BKP56_08365, BKP56_10655.
(5) D-Ribulose 5-phosphate <=> D-Ribose 5-phosphate. D-Ribose 5-phosphate <=> D-Ribulose 5-phosphate (R01056, EC 5.3.1.6). Catalysed by ribose 5-phosphate isomerase A: BKP56_05285; ribose 5-phosphate isomerase B: BKP56_10665, BKP56_11330.

Proline biosynthesis, glutamate => proline (module M00015, complete in this genome)
(1) L-Glutamate => L-Glutamyl 5-phosphate. ATP + L-Glutamate <=> ADP + L-Glutamyl 5-phosphate (R00239, EC 2.7.2.11). Catalysed by glutamate 5-kinase: BKP56_02375.
(2) L-Glutamyl 5-phosphate => L-Glutamate 5-semialdehyde. L-Glutamate 5-semialdehyde + Orthophosphate + NADP+ <=> L-Glutamyl 5-phosphate + NADPH + H+ (R03313, EC 1.2.1.41). Catalysed by glutamate-5-semialdehyde dehydrogenase: BKP56_02380.
(3) L-Glutamate 5-semialdehyde => (S)-1-Pyrroline-5-carboxylate. L-Glutamate 5-semialdehyde <=> (S)-1-Pyrroline-5-carboxylate + H2O (R03314). Non-enzymatic.
(4) (S)-1-Pyrroline-5-carboxylate => L-Proline. L-Proline + NADP+ <=> (S)-1-Pyrroline-5-carboxylate + NADPH + H+ (R01251, EC 1.5.1.2). Catalysed by pyrroline-5-carboxylate reductase: BKP56_00445.

Arginine biosynthesis, ornithine => arginine (module M00844, complete in this genome)
(1) Carbamoyl phosphate + L-Ornithine => L-Citrulline. Carbamoyl phosphate + L-Ornithine <=> Orthophosphate + L-Citrulline (R01398, EC 2.1.3.3). Catalysed by ornithine carbamoyltransferase: BKP56_00250.
(2) L-Citrulline + L-Aspartate => N-(L-Arginino)succinate. ATP + L-Citrulline + L-Aspartate <=> AMP + Diphosphate + N-(L-Arginino)succinate (R01954, EC 6.3.4.5). Catalysed by argininosuccinate synthase: BKP56_00275.
(3) N-(L-Arginino)succinate => L-Arginine + Fumarate. N-(L-Arginino)succinate <=> Fumarate + L-Arginine (R01086, EC 4.3.2.1). Catalysed by argininosuccinate lyase: BKP56_00245.

Cysteine biosynthesis, serine => cysteine (module M00021, complete in this genome)
(1) L-Serine => O-Acetyl-L-serine. L-Serine + Acetyl-CoA <=> O-Acetyl-L-serine + CoA (R00586, EC 2.3.1.30). Catalysed by serine O-acetyltransferase: BKP56_04865.
(2) O-Acetyl-L-serine + Hydrogen sulfide => L-Cysteine. O-Acetyl-L-serine + Hydrogen sulfide <=> L-Cysteine + Acetate (R00897, EC 2.5.1.47). Catalysed by cysteine synthase: BKP56_04855.

Lysine biosynthesis, acetyl-DAP pathway, aspartate => lysine (module M00525, partly present)
(1) L-Aspartate => 4-Phospho-L-aspartate. ATP + L-Aspartate <=> ADP + 4-Phospho-L-aspartate (R00480, EC 2.7.2.4). Catalysed by aspartate kinase: BKP56_09660.
(2) 4-Phospho-L-aspartate => L-Aspartate 4-semialdehyde. L-Aspartate 4-semialdehyde + Orthophosphate + NADP+ <=> 4-Phospho-L-aspartate + NADPH + H+ (R02291, EC 1.2.1.11). Catalysed by aspartate-semialdehyde dehydrogenase: BKP56_09655.
(3) L-Aspartate 4-semialdehyde => (2S,4S)-4-Hydroxy-2,3,4,5-tetrahydrodipicolinate. L-Aspartate 4-semialdehyde + Pyruvate <=> (2S,4S)-4-Hydroxy-2,3,4,5-tetrahydrodipicolinate + H2O (R10147, EC 4.3.3.7). Catalysed by 4-hydroxy-tetrahydrodipicolinate synthase: BKP56_09650, BKP56_11375.
(4) (2S,4S)-4-Hydroxy-2,3,4,5-tetrahydrodipicolinate => 2,3,4,5-Tetrahydrodipicolinate. 2,3,4,5-Tetrahydrodipicolinate + NAD+ + H2O <=> (2S,4S)-4-Hydroxy-2,3,4,5-tetrahydrodipicolinate + NADH + H+ (R04198, EC 1.17.1.8). Catalysed by 4-hydroxy-tetrahydrodipicolinate reductase: BKP56_09645. Alternatively: 2,3,4,5-Tetrahydrodipicolinate + NADP+ + H2O <=> (2S,4S)-4-Hydroxy-2,3,4,5-tetrahydrodipicolinate + NADPH + H+ (R04199, EC 1.17.1.8). Catalysed by 4-hydroxy-tetrahydrodipicolinate reductase: BKP56_09645.
(5) 2,3,4,5-Tetrahydrodipicolinate => N-Acetyl-L-2-amino-6-oxopimelate. 2,3,4,5-Tetrahydrodipicolinate + Acetyl-CoA + H2O <=> N-Acetyl-L-2-amino-6-oxopimelate + CoA (R04364, EC 2.3.1.89). Catalysed by tetrahydrodipicolinate N-acetyltransferase: BKP56_09640.
(6) N-Acetyl-L-2-amino-6-oxopimelate => N6-Acetyl-LL-2,6-diaminoheptanedioate. N6-Acetyl-LL-2,6-diaminoheptanedioate + 2-Oxoglutarate <=> N-Acetyl-L-2-amino-6-oxopimelate + L-Glutamate (R04467, EC 2.6.1.-). Catalysed by aminotransferase: BKP56_07635.
(7) N6-Acetyl-LL-2,6-diaminoheptanedioate => LL-2,6-Diaminoheptanedioate. Reaction R02733. No gene is listed for this step.
(8) LL-2,6-Diaminoheptanedioate => meso-2,6-Diaminoheptanedioate. Reaction R02735. No gene is listed for this step.
(9) meso-2,6-Diaminoheptanedioate => L-Lysine. meso-2,6-Diaminoheptanedioate <=> L-Lysine + CO2 (R00451, EC 4.1.1.20). Catalysed by diaminopimelate decarboxylase: BKP56_08510.

Lysine biosynthesis, succinyl-DAP pathway, aspartate => lysine (module M00016, partly present)
(1) L-Aspartate => 4-Phospho-L-aspartate. Reaction R00480 (BKP56_09660), as in step 1 of module M00525.
(2) 4-Phospho-L-aspartate => L-Aspartate 4-semialdehyde. Reaction R02291 (BKP56_09655), as in step 2 of module M00525.
(3) L-Aspartate 4-semialdehyde => (2S,4S)-4-Hydroxy-2,3,4,5-tetrahydrodipicolinate. Reaction R10147 (BKP56_09650, BKP56_11375), as in step 3 of module M00525.
(4) (2S,4S)-4-Hydroxy-2,3,4,5-tetrahydrodipicolinate => 2,3,4,5-Tetrahydrodipicolinate. Reaction R04198 (BKP56_09645), as in step 4 of module M00525. Alternatively: Reaction R04199 (BKP56_09645), as in step 4 of module M00525.
(5) 2,3,4,5-Tetrahydrodipicolinate => N-Succinyl-2-L-amino-6-oxoheptanedioate. Reaction R04365. No gene is listed for this step.
(6) N-Succinyl-2-L-amino-6-oxoheptanedioate => N-Succinyl-LL-2,6-diaminoheptanedioate. N-Succinyl-LL-2,6-diaminoheptanedioate + 2-Oxoglutarate <=> N-Succinyl-2-L-amino-6-oxoheptanedioate + L-Glutamate (R04475, EC 2.6.1.17). Catalysed by acetylornithine/N-succinyldiaminopimelate aminotransferase: BKP56_00255.
(7) N-Succinyl-LL-2,6-diaminoheptanedioate => LL-2,6-Diaminoheptanedioate. N-Succinyl-LL-2,6-diaminoheptanedioate + H2O <=> Succinate + LL-2,6-Diaminoheptanedioate (R02734, EC 3.5.1.18). Catalysed by succinyl-diaminopimelate desuccinylase: BKP56_02305.
(8) LL-2,6-Diaminoheptanedioate => meso-2,6-Diaminoheptanedioate. Reaction R02735. No gene is listed for this step.
(9) meso-2,6-Diaminoheptanedioate => L-Lysine. Reaction R00451 (BKP56_08510), as in step 9 of module M00525.

Shikimate pathway, phosphoenolpyruvate + erythrose-4P => chorismate (module M00022, partly present)
(1) Phosphoenolpyruvate + D-Erythrose 4-phosphate => 2-Dehydro-3-deoxy-D-arabino-heptonate 7-phosphate. Phosphoenolpyruvate + D-Erythrose 4-phosphate + H2O <=> 2-Dehydro-3-deoxy-D-arabino-heptonate 7-phosphate + Orthophosphate (R01826, EC 2.5.1.54). Catalysed by 3-deoxy-7-phosphoheptulonate synthase: BKP56_02405.
(2) 2-Dehydro-3-deoxy-D-arabino-heptonate 7-phosphate => 3-Dehydroquinate. 2-Dehydro-3-deoxy-D-arabino-heptonate 7-phosphate <=> 3-Dehydroquinate + Orthophosphate (R03083, EC 4.2.3.4). Catalysed by 3-dehydroquinate synthase: BKP56_02400.
(3) 3-Dehydroquinate => 3-Dehydroshikimate. 3-Dehydroquinate <=> 3-Dehydroshikimate + H2O (R03084, EC 4.2.1.10). Catalysed by 3-dehydroquinate dehydratase II: BKP56_02425.
(4) 3-Dehydroshikimate => Shikimate. Reaction R02413. No gene is listed for this step.
(5) Shikimate => Shikimate 3-phosphate. ATP + Shikimate <=> ADP + Shikimate 3-phosphate (R02412, EC 2.7.1.71). Catalysed by shikimate kinase: BKP56_02420.
(6) Shikimate 3-phosphate => 5-O-(1-Carboxyvinyl)-3-phosphoshikimate. Phosphoenolpyruvate + Shikimate 3-phosphate <=> Orthophosphate + 5-O-(1-Carboxyvinyl)-3-phosphoshikimate (R03460, EC 2.5.1.19). Catalysed by 3-phosphoshikimate 1-carboxyvinyltransferase: BKP56_02395.
(7) 5-O-(1-Carboxyvinyl)-3-phosphoshikimate => Chorismate. 5-O-(1-Carboxyvinyl)-3-phosphoshikimate <=> Chorismate + Orthophosphate (R01714, EC 4.2.3.5). Catalysed by chorismate synthase: BKP56_02390.

Cysteine biosynthesis, methionine => cysteine (module M00609, partly present)
(1) L-Methionine => S-Adenosyl-L-methionine. Orthophosphate + Diphosphate + S-Adenosyl-L-methionine <=> ATP + L-Methionine + H2O (R00177, EC 2.5.1.6). Catalysed by S-adenosylmethionine synthetase: BKP56_06895.
(2) S-Adenosyl-L-methionine <=> S-Adenosyl-L-homocysteine (R10404, EC 2.1.1.-). Catalysed by putative AdoMet-dependent methyltransferase: BKP56_04870.
(3) S-Adenosyl-L-homocysteine => S-Ribosyl-L-homocysteine. S-Adenosyl-L-homocysteine + H2O <=> S-Ribosyl-L-homocysteine + Adenine (R00194, EC 3.2.2.9). Catalysed by adenosylhomocysteine nucleosidase: BKP56_07820.
(4) S-Ribosyl-L-homocysteine => L-Homocysteine. S-Ribosyl-L-homocysteine <=> (S)-4,5-Dihydroxypentane-2,3-dione + L-Homocysteine (R01291, EC 4.4.1.21). Catalysed by S-ribosylhomocysteine lyase: BKP56_04875.
(5) L-Homocysteine => L-Cystathionine. Reaction R10305. No gene is listed for this step.
(6) L-Cystathionine => L-Cysteine. Reaction R01001. No gene is listed for this step.

Tyrosine biosynthesis, chorismate => HPP => tyrosine (module M00025, partly present)
(1) Chorismate <=> Prephenate (R01715, EC 5.4.99.5). Catalysed by chorismate mutase: BKP56_02385.
(2) Prephenate => 3-(4-Hydroxyphenyl)pyruvate. Prephenate + NAD+ <=> 3-(4-Hydroxyphenyl)pyruvate + CO2 + NADH + H+ (R01728, EC 1.3.1.12). Catalysed by prephenate dehydrogenase: BKP56_02430.
(3) 3-(4-Hydroxyphenyl)pyruvate => L-Tyrosine. L-Tyrosine + 2-Oxoglutarate <=> 3-(4-Hydroxyphenyl)pyruvate + L-Glutamate (R00734, EC 2.6.1.9). Catalysed by histidinol-phosphate aminotransferase: BKP56_06530.

Further reactions
* 3-Methyl-2-oxobutanoic acid <=> L-Valine. L-Valine + 2-Oxoglutarate <=> 3-Methyl-2-oxobutanoic acid + L-Glutamate (R01214, EC 2.6.1.42). Catalysed by branched-chain amino acid aminotransferase: BKP56_00435.
* (S)-3-Methyl-2-oxopentanoic acid <=> L-Isoleucine. L-Isoleucine + 2-Oxoglutarate <=> (S)-3-Methyl-2-oxopentanoic acid + L-Glutamate (R02199, EC 2.6.1.42). Catalysed by branched-chain amino acid aminotransferase: BKP56_00435.
* L-Cystathionine => L-Homocysteine. L-Cystathionine + H2O <=> L-Homocysteine + Ammonia + Pyruvate (R01286, EC 4.4.1.13). Catalysed by cysteine-S-conjugate beta-lyase: BKP56_04860; cysteine-S-conjugate beta-lyase: BKP56_00130, BKP56_06665.
* Indoleglycerol phosphate => L-Tryptophan. L-Serine + Indoleglycerol phosphate <=> L-Tryptophan + D-Glyceraldehyde 3-phosphate + H2O (R02722, EC 4.2.1.20). Catalysed by tryptophan synthase beta chain: BKP56_04545.
* D-Fructose 6-phosphate <=> D-Fructose 1,6-bisphosphate. ATP + D-Fructose 6-phosphate <=> ADP + D-Fructose 1,6-bisphosphate (R00756, EC 2.7.1.11). Catalysed by 6-phosphofructokinase 1: BKP56_08475.
* D-Fructose 1,6-bisphosphate <=> D-Glyceraldehyde 3-phosphate. D-Fructose 1,6-bisphosphate <=> Glycerone phosphate + D-Glyceraldehyde 3-phosphate (R01068, EC 4.1.2.13). Catalysed by fructose-bisphosphate aldolase, class I: BKP56_04060, BKP56_12960.
* 3-Phospho-D-glycerate <=> 3-Phosphonooxypyruvate. 3-Phospho-D-glycerate + NAD+ <=> 3-Phosphonooxypyruvate + NADH + H+ (R01513, EC 1.1.1.95). Catalysed by D-3-phosphoglycerate dehydrogenase / 2-oxoglutarate reductase: BKP56_02595.
* Phenylpyruvate => L-Phenylalanine. L-Phenylalanine + 2-Oxoglutarate <=> Phenylpyruvate + L-Glutamate (R00694, EC 2.6.1.9). Catalysed by histidinol-phosphate aminotransferase: BKP56_06530.
* D-Ribose 5-phosphate => 5-Phospho-alpha-D-ribose 1-diphosphate. ATP + D-Ribose 5-phosphate <=> AMP + 5-Phospho-alpha-D-ribose 1-diphosphate (R01049, EC 2.7.6.1). Catalysed by ribose-phosphate pyrophosphokinase: BKP56_00690.
* Pyruvate => Oxaloacetate. ATP + Pyruvate + HCO3- <=> ADP + Orthophosphate + Oxaloacetate (R00344, EC 6.4.1.1). Catalysed by pyruvate carboxylase: BKP56_00710.
* L-Aspartate => L-Alanine. L-Aspartate <=> L-Alanine + CO2 (R00397, EC 4.1.1.12). Catalysed by aspartate 4-decarboxylase: BKP56_00640.
* L-Glutamate => L-Glutamine. ATP + L-Glutamate + Ammonia <=> ADP + Orthophosphate + L-Glutamine (R00253, EC 6.3.1.2). Catalysed by glutamine synthetase: BKP56_08590, BKP56_08595.
* Glycine <=> L-Serine. 5,10-Methylenetetrahydrofolate + Glycine + H2O <=> Tetrahydrofolate + L-Serine (R00945, EC 2.1.2.1). Catalysed by glycine hydroxymethyltransferase: glyA (BKP56_05205).
* (S)-1-Pyrroline-5-carboxylate => L-Proline. L-Proline + NAD+ <=> (S)-1-Pyrroline-5-carboxylate + NADH + H+ (R01248, EC 1.5.1.2). Catalysed by pyrroline-5-carboxylate reductase: BKP56_00445.
* O-Phospho-L-serine => L-Cysteine. O-Phospho-L-serine + Hydrogen sulfide <=> L-Cysteine + Orthophosphate (R07274, EC 2.5.1.47). Catalysed by cysteine synthase: BKP56_04855.
* L-Histidinol => L-Histidine. L-Histidinol + 2 NAD+ + H2O <=> L-Histidine + 2 NADH + 2 H+ (R01158, EC 1.1.1.23). Catalysed by histidinol dehydrogenase: BKP56_06535.
* L-Leucine <=> 4-Methyl-2-oxopentanoate. L-Leucine + 2-Oxoglutarate <=> 4-Methyl-2-oxopentanoate + L-Glutamate (R01090, EC 2.6.1.42). Catalysed by branched-chain amino acid aminotransferase: BKP56_00435.

Modules complete in this genome
* Cysteine biosynthesis, serine => cysteine (M00021)
* Histidine biosynthesis, PRPP => histidine (M00026)
* Ornithine biosynthesis, glutamate => ornithine (M00028)
* Glycolysis, core module involving three-carbon compounds (M00002)
* PRPP biosynthesis, ribose-5P => PRPP (M00005)
* Pentose phosphate pathway, non-oxidative phase, fructose-6P => ribose-5P (M00007)
* Proline biosynthesis, glutamate => proline (M00015)
* Arginine biosynthesis, ornithine => arginine (M00844)
